One subsystem of AGORA2 Vibrio parahaemolyticus FORC 008, a genome-scale metabolic model of Vibrio parahaemolyticus FORC 008, version 2.01: 13 reactions and 13 genes.

1. adenylsuccinate lyase, EC 4.3.2.2
   N6-(1,2-Dicarboxyethyl)-AMP ⇌ AMP + Fumarate  (cytosol)
   Genes: Vibrio_parahaemolyticus_FORC_008__.RAST.CDS.1942
   Rhea 16856; KEGG R01083; MetaNetX MNXR95493

2. adenylosuccinate lyase, EC 4.3.2.2
   (S)-2-[5-Amino-1-(5-phospho-D-ribosyl)imidazole-4-carboxamido]succinate ⇌ 5-Amino-1-(5-Phospho-D-ribosyl)imidazole-4-carboxamide + Fumarate  (cytosol)
   Genes: Vibrio_parahaemolyticus_FORC_008__.RAST.CDS.1942
   MetaNetX MNXR95494

3. Phosphoribosylaminoimidazolecarboxamide Formyltransferase, EC 2.1.2.3
   10-Formyltetrahydrofolate + 5-Amino-1-(5-Phospho-D-ribosyl)imidazole-4-carboxamide ⇌ 5-Formamido-1-(5-phospho-D-ribosyl)imidazole-4-carboxamide + 5,6,7,8-Tetrahydrofolate  (cytosol)
   Genes: Vibrio_parahaemolyticus_FORC_008__.RAST.CDS.137 and Vibrio_parahaemolyticus_FORC_008__.RAST.CDS.137
   Rhea 22195; KEGG R04560; MetaNetX MNXR95639

4. IMP Cyclohydrolase, EC 2.1.2.3, 3.5.4.10
   Water + IMP ⇌ 5-Formamido-1-(5-phospho-D-ribosyl)imidazole-4-carboxamide  (cytosol)
   Genes: Vibrio_parahaemolyticus_FORC_008__.RAST.CDS.137 and Vibrio_parahaemolyticus_FORC_008__.RAST.CDS.137
   Rhea 18448; KEGG R01127; MetaNetX MNXR100783

5. Glutamine Phosphoribosyldiphosphate Amidotransferase, EC 2.4.2.14
   L-glutamine + Water + 5-Phospho-alpha-D-ribose 1-diphosphate → L-glutamate + Diphosphate + 5-Phospho-beta-D-ribosylamine  (cytosol)
   Genes: Vibrio_parahaemolyticus_FORC_008__.RAST.CDS.845
   Rhea 14908; KEGG R01072; MetaNetX MNXR100287

6. phosphoribosylglycinamide synthetase, EC 6.3.4.13
   ATP + Glycine + 5-Phospho-beta-D-ribosylamine → ADP + N1-(5-Phospho-D-ribosyl)glycinamide + proton + hydrogenphosphate  (cytosol)
   Genes: Vibrio_parahaemolyticus_FORC_008__.RAST.CDS.136
   MetaNetX MNXR69784

7. phosphoribosylglycinamide formyltransferase, irreversible, EC 2.1.2.2
   10-Formyltetrahydrofolate + N1-(5-Phospho-D-ribosyl)glycinamide → N2-Formyl-N1-(5-phospho-D-ribosyl)glycinamide + proton + 5,6,7,8-Tetrahydrofolate  (cytosol)
   Genes: Vibrio_parahaemolyticus_FORC_008__.RAST.CDS.742
   MetaNetX MNXR2551

8. Phosphoribosylformylglycinamidine Synthase, EC 6.3.5.3
   ATP + N2-Formyl-N1-(5-phospho-D-ribosyl)glycinamide + L-glutamine + Water → ADP + 2-(Formamido)-N1-(5-phospho-D-ribosyl)acetamidine + L-glutamate + proton + hydrogenphosphate  (cytosol)
   Genes: unknown gene and Vibrio_parahaemolyticus_FORC_008__.RAST.CDS.2372 and Vibrio_parahaemolyticus_FORC_008__.RAST.CDS.2372
   MetaNetX MNXR103165

9. phosphoribosylaminoimidazole synthase, EC 6.3.3.1
   ATP + 2-(Formamido)-N1-(5-phospho-D-ribosyl)acetamidine → ADP + 5-amino-1-(5-phospho-D-ribosyl)imidazole + 2 proton + hydrogenphosphate  (cytosol)
   Genes: Vibrio_parahaemolyticus_FORC_008__.RAST.CDS.743
   MetaNetX MNXR103157

10. Phosphoribosylaminoimidazole carboxylase, EC 4.1.1.21
   5-amino-1-(5-phospho-D-ribosyl)imidazole + ATP + Bicarbonate → 5-amino-1-(5-phospho-D-ribosyl)imidazole-4-carboxylate + ADP + proton + hydrogenphosphate  (cytosol)
   Genes: Vibrio_parahaemolyticus_FORC_008__.RAST.CDS.2984 and Vibrio_parahaemolyticus_FORC_008__.RAST.CDS.2985
   MetaNetX MNXR79878

11. phosphoribosylaminoimidazolesuccinocarboxamide synthase, EC 6.3.2.6
   5-amino-1-(5-phospho-D-ribosyl)imidazole-4-carboxylate + L-aspartate + ATP → (S)-2-[5-Amino-1-(5-phospho-D-ribosyl)imidazole-4-carboxamido]succinate + ADP + proton + hydrogenphosphate  (cytosol)
   Genes: Vibrio_parahaemolyticus_FORC_008__.RAST.CDS.1806
   MetaNetX MNXR103158

12. GAR transformylase-T, EC 2.1.2.-
   ATP + Formate + N1-(5-Phospho-D-ribosyl)glycinamide → ADP + N2-Formyl-N1-(5-phospho-D-ribosyl)glycinamide + proton + hydrogenphosphate  (cytosol)
   Genes: Vibrio_parahaemolyticus_FORC_008__.RAST.CDS.1772
   MetaNetX MNXR2552

13. Insosine Kinase, EC 2.7.1.73
   ATP + Inosine → ADP + proton + IMP  (cytosol)
   Genes: Vibrio_parahaemolyticus_FORC_008__.RAST.CDS.3859 or Vibrio_parahaemolyticus_FORC_008__.RAST.CDS.1938
   Rhea 21143; KEGG R01131; MetaNetX MNXR100845

Subsystem: Purine synthesis